Fatty acid elongation in Saccharopolyspora erythraea NRRL 2338
Subsystem of KBase model GCF_000062885.1, a genome-scale metabolic model of Saccharopolyspora erythraea NRRL 2338. It holds 18 reactions and 35 genes.
The model file names no subsystems; reactions are grouped by the subsystem or pathway that their identifiers have in BiGG, VMH, KEGG or MetaCyc, so a group may be only a fragment of its pathway.

1. (S)-3-Hydroxyhexadecanoyl-CoA:NAD+ oxidoreductase (rxn03239_c0), EC 1.1.1.211, 1.1.1.35
   NAD + (S)-3-Hydroxyhexadecanoyl-CoA ⇌ NADH + H+ + 3-Oxopalmitoyl-CoA  (cytosol)
   Genes: SACE_RS26115 and SACE_RS13820 and SACE_RS00435 and SACE_RS19440 and SACE_RS30570 and SACE_RS09315 and SACE_RS18745 and SACE_RS24375 and SACE_RS08950 and SACE_RS16700

2. myristoyl-CoA:acetylCoA C-myristoyltransferase (rxn02804_c0), EC 2.3.1.155, 2.3.1.16
   Acetyl-CoA + Myristoyl-CoA ⇌ CoA + 3-Oxopalmitoyl-CoA  (cytosol)
   Genes: SACE_RS13285 and SACE_RS30575 and SACE_RS04380 and SACE_RS08955 and SACE_RS05810 and SACE_RS35260 and SACE_RS19380 and SACE_RS29945

3. Hexanoyl-CoA:acetyl-CoA C-acyltransferase (rxn03248_c0), EC 2.3.1.16
   Acetyl-CoA + Hexanoyl-CoA ⇌ CoA + 3-Oxooctanoyl-CoA  (cytosol)
   Genes: SACE_RS13285 and SACE_RS30575 and SACE_RS04380 and SACE_RS08955 and SACE_RS05810 and SACE_RS35260 and SACE_RS19380 and SACE_RS29945

4. (S)-Hydroxyoctanoyl-CoA:NAD+ oxidoreductase (rxn03246_c0), EC 1.1.1.211, 1.1.1.35
   NAD + (S)-Hydroxyoctanoyl-CoA ⇌ NADH + H+ + 3-Oxooctanoyl-CoA  (cytosol)
   Genes: SACE_RS18745 and SACE_RS26115 and SACE_RS13820 and SACE_RS00435 and SACE_RS19440 and SACE_RS30570 and SACE_RS09315 and SACE_RS16700 and SACE_RS24375 and SACE_RS08950

5. (S)-Hydroxydecanoyl-CoA hydro-lyase (rxn03245_c0), EC 4.2.1.17, 4.2.1.74
   (S)-Hydroxydecanoyl-CoA ⇌ H2O + (2E)-Decenoyl-CoA  (cytosol)
   Genes: SACE_RS15185 and SACE_RS18145 and SACE_RS10710 and SACE_RS13345 and SACE_RS05025 and SACE_RS23215 and SACE_RS14645 and SACE_RS26105 and SACE_RS22170 and SACE_RS14960 and SACE_RS08950 and SACE_RS29795 and SACE_RS18755 and SACE_RS19355 and SACE_RS27830 and SACE_RS19485 and SACE_RS13305

6. (S)-3-Hydroxydodecanoyl-CoA hydro-lyase (rxn02911_c0), EC 4.2.1.17, 4.2.1.74
   (S)-3-Hydroxydodecanoyl-CoA ⇌ H2O + (2E)-Dodecenoyl-CoA  (cytosol)
   Genes: SACE_RS18145 and SACE_RS15185 and SACE_RS19485 and SACE_RS10710 and SACE_RS22170 and SACE_RS23215 and SACE_RS14645 and SACE_RS05025 and SACE_RS26105 and SACE_RS13345 and SACE_RS14960 and SACE_RS29795 and SACE_RS18755 and SACE_RS19355 and SACE_RS27830 and SACE_RS08950 and SACE_RS13305

7. (S)-3-Hydroxytetradecanoyl-CoA:NAD+ oxidoreductase (rxn06777_c0), EC 1.1.1.211, 1.1.1.35
   NAD + (S)-3-Hydroxytetradecanoyl-CoA ⇌ NADH + H+ + 3-Oxotetradecanoyl-CoA  (cytosol)
   Genes: SACE_RS26115 and SACE_RS13820 and SACE_RS00435 and SACE_RS19440 and SACE_RS30570 and SACE_RS09315 and SACE_RS18745 and SACE_RS24375 and SACE_RS08950 and SACE_RS16700

8. Lauroyl-CoA:acetyl-CoA C-acyltransferase (rxn06510_c0), EC 2.3.1.16
   Acetyl-CoA + Lauroyl-CoA ⇌ CoA + 3-Oxotetradecanoyl-CoA  (cytosol)
   Genes: SACE_RS30575 and SACE_RS13285 and SACE_RS04380 and SACE_RS08955 and SACE_RS05810 and SACE_RS35260 and SACE_RS19380 and SACE_RS29945

9. (S)-3-Hydroxyhexadecanoyl-CoA hydro-lyase (rxn03240_c0), EC 4.2.1.17, 4.2.1.74
   (S)-3-Hydroxyhexadecanoyl-CoA ⇌ H2O + (2E)-Hexadecenoyl-CoA  (cytosol)
   Genes: SACE_RS15185 and SACE_RS18145 and SACE_RS10710 and SACE_RS13345 and SACE_RS23215 and SACE_RS05025 and SACE_RS22170 and SACE_RS26105 and SACE_RS14645 and SACE_RS14960 and SACE_RS08950 and SACE_RS29795 and SACE_RS18755 and SACE_RS19355 and SACE_RS27830 and SACE_RS19485 and SACE_RS13305

10. (S)-Hydroxydecanoyl-CoA:NAD+ oxidoreductase (rxn03244_c0), EC 1.1.1.211, 1.1.1.35
   NAD + (S)-Hydroxydecanoyl-CoA ⇌ NADH + H+ + 3-Oxodecanoyl-CoA  (cytosol)
   Genes: SACE_RS18745 and SACE_RS26115 and SACE_RS13820 and SACE_RS00435 and SACE_RS19440 and SACE_RS30570 and SACE_RS09315 and SACE_RS16700 and SACE_RS24375 and SACE_RS08950

11. Octanoyl-CoA:acetyl-CoA C-acyltransferase (rxn02680_c0), EC 2.3.1.16
   Acetyl-CoA + Octanoyl-CoA ⇌ CoA + 3-Oxodecanoyl-CoA  (cytosol)
   Genes: SACE_RS30575 and SACE_RS13285 and SACE_RS04380 and SACE_RS08955 and SACE_RS05810 and SACE_RS35260 and SACE_RS19380 and SACE_RS29945

12. (S)-Hydroxyoctanoyl-CoA hydro-lyase (rxn03247_c0), EC 4.2.1.17, 4.2.1.74
   (S)-Hydroxyoctanoyl-CoA ⇌ H2O + (2E)-Octenoyl-CoA  (cytosol)
   Genes: SACE_RS15185 and SACE_RS18145 and SACE_RS10710 and SACE_RS13345 and SACE_RS23215 and SACE_RS05025 and SACE_RS22170 and SACE_RS26105 and SACE_RS14645 and SACE_RS14960 and SACE_RS08950 and SACE_RS29795 and SACE_RS18755 and SACE_RS19355 and SACE_RS27830 and SACE_RS19485 and SACE_RS13305

13. Decanoyl-CoA:acetyl-CoA C-acyltransferase (rxn03243_c0), EC 2.3.1.16
   Acetyl-CoA + Decanoyl-CoA ⇌ CoA + 3-Oxododecanoyl-CoA  (cytosol)
   Genes: SACE_RS30575 and SACE_RS13285 and SACE_RS04380 and SACE_RS08955 and SACE_RS05810 and SACE_RS35260 and SACE_RS19380 and SACE_RS29945

14. (S)-3-Hydroxydodecanoyl-CoA:NAD+ oxidoreductase (rxn03242_c0), EC 1.1.1.211, 1.1.1.35
   NAD + (S)-3-Hydroxydodecanoyl-CoA ⇌ NADH + H+ + 3-Oxododecanoyl-CoA  (cytosol)
   Genes: SACE_RS26115 and SACE_RS13820 and SACE_RS00435 and SACE_RS19440 and SACE_RS30570 and SACE_RS09315 and SACE_RS18745 and SACE_RS24375 and SACE_RS08950 and SACE_RS16700

15. (S)-Hydroxyhexanoyl-CoA:NAD+ oxidoreductase (rxn03249_c0), EC 1.1.1.211, 1.1.1.35
   NAD + (S)-Hydroxyhexanoyl-CoA ⇌ NADH + H+ + 3-Oxohexanoyl-CoA  (cytosol)
   Genes: SACE_RS26115 and SACE_RS13820 and SACE_RS00435 and SACE_RS19440 and SACE_RS30570 and SACE_RS09315 and SACE_RS18745 and SACE_RS24375 and SACE_RS08950 and SACE_RS16700

16. butanoyl-CoA:acetyl-CoA C-butanoyltransferase (rxn00874_c0), EC 2.3.1.16, 2.3.1.9
   Acetyl-CoA + Butyryl-CoA ⇌ CoA + 3-Oxohexanoyl-CoA  (cytosol)
   Genes: (SACE_RS13285 and SACE_RS30575 and SACE_RS04380 and SACE_RS08955 and SACE_RS05810 and SACE_RS35260 and SACE_RS19380 and SACE_RS29945) or (SACE_RS30575 and SACE_RS13285 and SACE_RS04380 and SACE_RS05810 and SACE_RS19465 and SACE_RS35260 and SACE_RS19380 and SACE_RS29945)

17. (S)-3-Hydroxytetradecanoyl-CoA hydro-lyase (rxn03241_c0), EC 4.2.1.17, 4.2.1.74
   (S)-3-Hydroxytetradecanoyl-CoA ⇌ H2O + (2E)-Tetradecenoyl-CoA  (cytosol)
   Genes: SACE_RS18145 and SACE_RS15185 and SACE_RS19485 and SACE_RS10710 and SACE_RS22170 and SACE_RS13345 and SACE_RS14645 and SACE_RS05025 and SACE_RS26105 and SACE_RS23215 and SACE_RS14960 and SACE_RS29795 and SACE_RS18755 and SACE_RS19355 and SACE_RS27830 and SACE_RS08950 and SACE_RS13305

18. (S)-Hydroxyhexanoyl-CoA hydro-lyase (rxn03250_c0), EC 4.2.1.-, 4.2.1.17, 4.2.1.74
   (S)-Hydroxyhexanoyl-CoA → H2O + (2E)-Hexenoyl-CoA  (cytosol)

Genes: SACE_RS26115, SACE_RS13820, SACE_RS00435, SACE_RS19440, SACE_RS30570, SACE_RS09315, SACE_RS18745, SACE_RS24375, SACE_RS08950, SACE_RS16700, SACE_RS13285, SACE_RS30575, SACE_RS04380, SACE_RS08955, SACE_RS05810, SACE_RS35260, SACE_RS19380, SACE_RS29945, SACE_RS15185, SACE_RS18145, SACE_RS10710, SACE_RS13345, SACE_RS05025, SACE_RS23215, SACE_RS14645, SACE_RS26105, SACE_RS22170, SACE_RS14960, SACE_RS29795, SACE_RS18755, SACE_RS19355, SACE_RS27830, SACE_RS19485, SACE_RS13305, SACE_RS19465